blankName (saracardoso/Metabolic_Models): Pyruvate metabolism
Organism: Homo sapiens
33 reactions and 47 genes.

1. MAR01568, EC 1.2.1.4, 1.2.1.5
   acetaldehyde + H2O + NAD+ => acetate + 2 H+ + NADH  (cytosol)
   Genes: ALDH3B1 or ALDH3A1 or ALDH3B2 or ALDH1A3
   Evidence: PMID 11790142, 2060039, 2549038, 4387261, 8155713, 8328987 Closed in the default model.

2. MAR04087, EC 1.1.1.38, 1.1.1.39
   malate + NAD+ => CO2 + NADH + pyruvate  (mitochondria)
   Genes: ME2 or ME3
   Evidence: PMID 15989682, 16171388, 4407365, 4778267, 7757881, 8106447 Closed in the default model.

3. MAR04143, EC 6.4.1.1
   ATP + HCO3- + pyruvate => ADP + H+ + OAA + Pi  (mitochondria)
   Genes: PC
   Evidence: PMID 12437512, 7918683

4. MAR04103, EC 4.1.1.32
   GTP + OAA => CO2 + GDP + PEP  (mitochondria)
   Genes: PCK2
   Evidence: PMID 11851336, 14505680, 728402, 8325643, 8645161

5. MAR04280, EC 1.1.1.27
   H+ + NADH + pyruvate <=> L-lactate + NAD+  (mitochondria)
   Genes: LDHB or LDHA or UEVLD or LDHC or LDHAL6A or LDHAL6B
   Evidence: PMID 12042361, 17045662, 7449128, 9927705, 18253497

6. MAR04089, EC 1.1.1.38, 1.1.1.40
   malate + NADP+ => CO2 + NADPH + pyruvate  (cytosol)
   Genes: RWDD2A or ME1
   Evidence: PMID 15989682, 16171388, 1935931, 4407365, 4778267, 7757881, 8106447 Closed in the default model.

7. MAR08512, EC 1.1.2.4
   D-lactate + NAD+ <=> H+ + NADH + pyruvate  (cytosol)
   Genes: LDHD

8. MAR04091, EC 1.1.1.38, 1.1.1.40
   malate + NADP+ => CO2 + NADPH + pyruvate  (mitochondria)
   Genes: ME2 or ME3
   Evidence: PMID 15989682, 16171388, 1935931, 4407365, 4778267, 7757881, 8106447 Closed in the default model.

9. MAR04093, EC 3.1.2.1
   acetyl-CoA + H2O => acetate + CoA + H+  (cytosol)
   Genes: ACOT12
   Evidence: PMID 11322891, 12545200, 16951743, 34392, 6151837, 7696329 Closed in the default model.

10. MAR04095, EC 3.1.2.1
   acetyl-CoA + H2O => acetate + CoA + H+  (mitochondria)
   Genes: ACOT12
   Evidence: PMID 11322891, 12545200, 16951743, 34392, 6151837, 7696329 Closed in the default model.

11. MAR04101, EC 4.1.1.32
   GTP + OAA => CO2 + GDP + PEP  (cytosol)
   Genes: PCK1
   Evidence: PMID 11851336, 14505680, 728402, 8325643, 8645161 Closed in the default model.

12. MAR04193, EC 2.7.1.40
   CDP + H+ + PEP => CTP + pyruvate  (cytosol)
   Genes: PKM or PKLR
   Evidence: PMID 1009117, 7154942 Closed in the default model.

13. MAR08498
   acetone + H+ + NADPH + O2 => H2O + hydroxyacetone + NADP+  (cytosol)
   Genes: CYP2E1 Closed in the default model.

14. MAR08499
   H+ + hydroxyacetone + NADPH + O2 => 2 H2O + methylglyoxal + NADP+  (cytosol)
   Genes: CYP2E1 Closed in the default model.

15. MAR03853, EC 4.4.1.5
   GSH + methylglyoxal => (R)-S-lactoylglutathione  (cytosol)
   Genes: GLO1 or GLOD4

16. MAR03857, EC 3.1.2.6
   (R)-S-lactoylglutathione + H2O => D-lactate + GSH + H+  (cytosol)
   Genes: HAGH or HAGHL

17. MAR03859, EC 1.1.2.4
   D-lactate [cytosol] + 2 ferricytochrome C [mitochondria] => 2 ferrocytochrome C [mitochondria] + 2 H+ [cytosol] + pyruvate [cytosol]
   Genes: LDHD or CYB5D1 Closed in the default model.

18. MAR08502, EC 1.1.1.1
   (R)-S-lactoylglutathione + H+ + NADH <=> D-lactaldehyde + GSH + NAD+  (cytosol)
   Genes: ADHFE1 or ADH6 or ADH1A or ADH7 or ADH1B or ADH5 or ADH4 or ADH1C

19. MAR08504, EC 1.2.1.3
   D-lactaldehyde + H2O + NAD+ => D-lactate + 2 H+ + NADH  (cytosol)
   Genes: ALDH3A2 or ALDH2 or ALDH1B1 or ALDH9A1 or ALDH7A1 Closed in the default model.

20. MAR08509, EC 1.1.1.21, 1.1.1.2
   D-lactaldehyde + H+ + NADPH => NADP+ + propane-1,2-diol  (cytosol)
   Genes: AKR7A2 or AKR1B1 or AKR1A1

21. MAR08507
   NAD+ + propane-1,2-diol => D-lactaldehyde + H+ + NADH  (cytosol)
   Genes: ADHFE1 or ADH6 or PTGR3 or ADH1A or ADH7 or ADH1B or ADH5 or ADH4 or ADH1C Closed in the default model.

22. MAR08508
   NAD+ + propane-1,2-diol => H+ + lactaldehyde + NADH  (cytosol)
   Genes: ADHFE1 or ADH6 or PTGR3 or ADH1A or ADH7 or ADH1B or ADH5 or ADH4 or ADH1C Closed in the default model.

23. MAR03855, EC 1.1.1.21
   H+ + lactaldehyde + NADPH => NADP+ + propane-1,2-diol  (cytosol)
   Genes: AKR1B1 or AKR1B10 Closed in the default model.

24. MAR08503, EC 1.2.1.4, 1.2.1.5
   H2O + lactaldehyde + NAD+ => 2 H+ + L-lactate + NADH  (cytosol)
   Genes: ALDH3B1 or ALDH3A2 or ALDH3A1 or ALDH3B2 or ALDH9A1 or ALDH7A1 or ALDH1A3 Closed in the default model.

25. MAR08514, EC 1.1.2.4
   2 ferricytochrome C [mitochondria] + L-lactate [cytosol] => 2 ferrocytochrome C [mitochondria] + 2 H+ [cytosol] + pyruvate [cytosol]
   Genes: LDHD or CYB5D1 Closed in the default model.

26. MAR03854, EC 1.1.1.21
   H+ + methylglyoxal + NADH => lactaldehyde + NAD+  (cytosol)
   Genes: AKR1B1 or AKR1B10 Closed in the default model.

27. MAR08497, EC 1.1.1.21, 1.1.1.2
   H+ + methylglyoxal + NADPH => hydroxyacetone + NADP+  (cytosol)
   Genes: AKR7A2 or AKR1B1 or AKR1A1

28. MAR08500, EC 1.1.1.21, 1.1.1.2
   H+ + hydroxyacetone + NADPH => NADP+ + propane-1,2-diol  (cytosol)
   Genes: AKR7A2 or AKR1B1 or AKR1A1

29. MAR08501, EC 1.1.1.79, 1.1.1.81
   H+ + methylglyoxal + NADPH => D-lactaldehyde + NADP+  (cytosol)
   Genes: GRHPR

30. MAR08506, EC 1.2.1.3
   H2O + lactaldehyde + NAD+ => 2 H+ + L-lactate + NADH  (mitochondria)
   Genes: ALDH3A2 or ALDH2 or ALDH1B1 or ALDH9A1 or ALDH7A1 Closed in the default model.

31. MAR08511, EC 3.1.2.6
   (R)-S-lactoylglutathione + H2O => D-lactate + GSH + H+  (mitochondria)
   Genes: HAGH or HAGHL

32. MAR08516
   DHAP => methylglyoxal + Pi  (cytosol)
   Genes: AUH

33. MAR08517, EC 4.2.3.3
   GAP => methylglyoxal + Pi  (cytosol) Closed in the default model.